# Steroid biosynthesis - Halomicrobium mukohataei JP60
KEGG pathway halz00100
Organism: Halomicrobium mukohataei JP60 (Prokaryotes > Archaea > Methanobacteriota > Halomicrobium)
Derived from the reference map by orthology, which does not show that the pathway is active here.
Class: Metabolism > Lipid metabolism

[Reactions]
trans,trans-Farnesyl diphosphate => Presqualene diphosphate. 2 trans,trans-Farnesyl diphosphate <=> Diphosphate + Presqualene diphosphate (R00702, EC 2.5.1.21). Catalysed by farnesyl-diphosphate farnesyltransferase: E5139_07670.
Presqualene diphosphate => Squalene. Presqualene diphosphate + NADPH + H+ <=> Diphosphate + Squalene + NADP+ (R02872, EC 2.5.1.21). Catalysed by farnesyl-diphosphate farnesyltransferase: E5139_07670.
